AGORA2 Klebsiella pneumoniae UHKPC23: genome-scale metabolic model of Klebsiella pneumoniae UHKPC23 (version 2.01)
AGORA2 reconstructs the metabolism of human-associated microbes: drafts from KBase/ModelSEED refined with the DEMETER pipeline (Heinken et al. 2023, PMID 36658342).

The model has 2615 reactions, 2360 metabolites and 1730 genes. Metabolites by compartment: cytoplasm 1886, extracellular 237, periplasm 237.
Reactions are grouped by the subsystem they have in other AGORA2 strains.

Subsystems (reactions, genes):
- Transport, periplasmatic: 494, 0
- Exchange/demand reaction: 255, 115
- Glycerophospholipid metabolism: 211, 92
- Fatty acid synthesis: 137, 22
- Nucleotide interconversion: 84, 71
- Xenobiotics metabolism: 68, 58
- Arginine and proline metabolism: 48, 101
- Cell wall biosynthesis: 42, 41
- Pyruvate metabolism: 38, 90
- Vitamin B12 metabolism: 38, 36
- Valine, leucine, and isoleucine metabolism: 37, 53
- Glycolysis/gluconeogenesis: 37, 99
- Methionine and cysteine metabolism: 36, 56
- Pentose and glucuronate interconversions: 33, 67
- Respiration: 32, 19
- Lipopolysaccharide biosynthesis: 30, 31
- Phenylalanine metabolism: 29, 57
- Folate metabolism: 29, 42
- Glycine, serine, alanine, and threonine metabolism: 29, 59
- Pentose phosphate pathway: 29, 60
- Fructose and mannose metabolism: 28, 64
- Citric acid cycle: 26, 44
- Flavonoid, isoflavonoid, and polyphenol metabolism: 26, 26
- Starch and sucrose metabolism: 25, 34
- NAD metabolism: 24, 33
- Ubiquinone and other terpenoid-quinone biosynthesis: 23, 16
- Lysine metabolism: 23, 30
- Pyrimidine synthesis: 23, 22
- Tyrosine metabolism: 22, 54
- Fatty acid oxidation: 20, 33
- Benzoate degradation: 19, 27
- Glyoxylate and dicarboxylate metabolism: 19, 48
- Biotin metabolism: 19, 17
- Histidine metabolism: 19, 34
- Terpenoid backbone biosynthesis: 19, 18
- Pyrimidine catabolism: 18, 26
- Miscellaneous: 18, 43
- Aminosugar metabolism: 18, 28
- Peptide metabolism: 18, 9
- Inositol phosphate metabolism: 17, 22
- Tryptophan metabolism: 16, 34
- Vitamin B2 metabolism: 16, 23
- Propanoate metabolism: 15, 44
- Butanoate metabolism: 15, 27
- Vitamin B6 metabolism: 15, 26
- Purine catabolism: 15, 22
- Drug metabolism: 15, 4
- Thiamine metabolism: 15, 23
- Galactose metabolism: 15, 27
- Alanine and aspartate metabolism: 14, 28
- CoA synthesis: 13, 12
- Glutathione metabolism: 13, 28
- Glutamate metabolism: 13, 18
- Purine synthesis: 13, 14
- Sphingolipid metabolism: 12, 14
- Sulfur metabolism: 11, 25
- Fluorobenzoate degradation: 10, 4
- Plant polysaccharide degradation: 10, 9
- N-glycan degradation: 10, 16
- Aminobenzoate degradation: 9, 17
- Heme synthesis: 9, 10
- Ascorbate and aldarate metabolism: 8, 15
- Transport: 8, 0
- Beta-alanine metabolism: 8, 29
- Urea cycle: 8, 18
- Methane metabolism: 7, 10
- Steroid metabolism: 7, 11
- Nucleotide sugar metabolism: 6, 11
- Cholesterol metabolism: 6, 11
- Vitamin A metabolism: 6, 20
- Unassigned: 6, 14
- Others: 5, 11
- O-glycan degradation: 5, 7
- Nitrogen metabolism: 5, 4
- Selenoamino acid metabolism: 5, 9
- Naphthalene degradation: 5, 3
- Nucleotide salvage pathway: 4, 6
- Phenylpropanoid biosynthesis: 4, 2
- Squalene and cholesterol synthesis: 4, 9
- Zeatin biosynthesis: 3, 4
- Tetrahydrobiopterin metabolism: 3, 2
- Bile acid metabolism: 3, 4
- Geraniol degradation: 3, 11
- Fatty acid biosynthesis: 3, 4
- Taurine and hypotaurine metabolism: 3, 7
- ROS detoxification: 3, 6
- Biosynthesis of 12-, 14- and 16-membered macrolides: 2, 1
- Polycyclic aromatic hydrocarbon degradation: 2, 1
- Toluene degradation: 2, 5
- Atrazine degradation: 2, 2
- Oxidative phosphorylation: 2, 5
- Cyanoamino acid metabolism: 2, 5
- Biosynthesis of siderophore group nonribosomal peptides: 2, 5
- Nicotine degradation: 2, 2
- Exchange and demand reactions: 2, 0
- Diterpenoid biosynthesis: 2, 1
- tRNA Charging: 2, 3
- Xylene degradation: 2, 1
- Histone phosphorylation: 2, 5
- Limonene and pinene degradation: 2, 5
- CoA catabolism: 2, 5
- Carbon fixation pathways in prokaryotes: 1, 4
- alpha-Linolenic acid metabolism: 1, 1
- Tropane, piperidine and pyridine alkaloid biosynthesis: 1, 1
- Glycine, serine and threonine metabolism: 1, 1
- Phosphonate and phosphinate metabolism: 1, 1
- Ether lipid metabolism: 1, 1
- Stilbene, coumarine and lignin synthesis: 1, 1
- Transport, extracellular: 1, 0
- C5-branched dibasic acid metabolism: 1, 2
- Heparan sulfate degradation: 1, 3
- Inorganic ion metabolism: 1, 1
- Glycosphingolipid metabolism: 1, 4
- Arachidonic acid metabolism: 1, 3
- Primary amine metabolism: 1, 1
- D-Arginine and D-ornithine metabolism: 1, 2
- Oxalate metabolism: 1, 1
- Aminophosphonate metabolism: 1, 2
- Lipoate metabolism: 1, 3
- Phosphatidylinositol phosphate metabolism: 1, 1
- Carbon fixation in photosynthetic organisms: 1, 1
- Isoquinoline alkaloid biosynthesis: 1, 1
- Bile acid synthesis: 1, 14
- Reactions with no subsystem: 1, 0